Phenylalanine, tyrosine and tryptophan biosynthesis - Bacillus sp. KICET-1
KEGG pathway baki00400
Organism: Bacillus sp. KICET-1
Projected from a reference pathway through KEGG orthologs, so not all of it need apply to this organism.
Only part of this genome's gene assignments is listed here.
Class: Metabolism > Amino acid metabolism

Reactions
2-Dehydro-3-deoxy-D-arabino-heptonate 7-phosphate => 3-Dehydroquinate. 2-Dehydro-3-deoxy-D-arabino-heptonate 7-phosphate <=> 3-Dehydroquinate + Orthophosphate (R03083, EC 4.2.3.4). Catalysed by 3-dehydroquinate synthase: aroB (OVA33_13765).
Phenylpyruvate <=> L-Phenylalanine. L-Phenylalanine + 2-Oxoglutarate <=> Phenylpyruvate + L-Glutamate (R00694, EC 2.6.1.9). Catalysed by histidinol-phosphate aminotransferase: hisC (OVA33_13805).
3-(4-Hydroxyphenyl)pyruvate <=> L-Tyrosine. L-Tyrosine + 2-Oxoglutarate <=> 3-(4-Hydroxyphenyl)pyruvate + L-Glutamate (R00734, EC 2.6.1.9). Catalysed by histidinol-phosphate aminotransferase: hisC.
